# Cardiolipin Biosynthesis CL(a-13:0/i-14:0/17:0/17:0) (PW522795)

Organism: Mus musculus
Category: Metabolic
Propagated by homology from PW396970

## Description
Cardiolipin (CL) is an important component of the inner mitochondrial membrane where it constitutes about 20% of the total lipid composition. It is essential for the optimal function of numerous enzymes that are involved in mitochondrial energy metabolism (Wikipedia). Cardiolipin biosynthesis occurs mainly in the mitochondria, but there also exists an alternative synthesis route for CDP-diacylglycerol that takes place in the endoplasmic reticulum. This second route may supplement this pathway. All membrane-localized enzymes are coloured dark green in the image. First, dihydroxyacetone phosphate (or glycerone phosphate) from glycolysis is used by the cytosolic enzyme glycerol-3-phosphate dehydrogenase [NAD(+)] to synthesize sn-glycerol 3-phosphate. Second, the mitochondrial outer membrane enzyme glycerol-3-phosphate acyltransferase esterifies an acyl-group to the sn-1 position of sn-glycerol 3-phosphate to form 1-acyl-sn-glycerol 3-phosphate (lysophosphatidic acid or LPA). Third, the enzyme 1-acyl-sn-glycerol-3-phosphate acyltransferase converts LPA into phosphatidic acid (PA or 1,2-diacyl-sn-glycerol 3-phosphate) by esterifying an acyl-group to the sn-2 position of the glycerol backbone. PA is then transferred to the inner mitochondrial membrane to continue cardiolipin synthesis. Fourth, magnesium-dependent phosphatidate cytidylyltransferase catalyzes the conversion of PA into CDP-diacylglycerol. Fifth, CDP-diacylglycerol--glycerol-3-phosphate 3-phosphatidyltransferase synthesizes phosphatidylglycerophosphate (PGP). Sixth, phosphatidylglycerophosphatase and protein-tyrosine phosphatase dephosphorylates PGP to form phosphatidylglycerol (PG). Last, cardiolipin synthase catalyzes the synthesis of cardiolipin by transferring a phosphatidyl group from a second CDP-diacylglycerol to PG. It requires a divalent metal cation cofactor.

## Reactions among these elements
1. Dihydroxyacetone phosphate + NADH => Glycerol 3-phosphate + NAD; enzyme: Glycerol-3-phosphate dehydrogenase [NAD(+)], cytoplasmic (Gpd1)
2. Anteisotridecanoyl-CoA + Glycerol 3-phosphate => Coenzyme A + LysoPA(a-13:0/0:0); enzyme: Glycerol-3-phosphate acyltransferase
3. LysoPA(a-13:0/0:0) + Isotetradecanoyl-CoA => PA(a-13:0/i-14:0) + Coenzyme A; enzyme: 1-Acyl-sn-glycerol-3-phosphate acyltransferase epsilon
4. Cytidine triphosphate + PA(a-13:0/i-14:0) => Pyrophosphate + CDP-DG(a-13:0/i-14:0); enzyme: Phosphatidate cytidylyltransferase 2
5. CDP-DG(a-13:0/i-14:0) + Glycerol 3-phosphate => PGP(a-13:0/i-14:0) + Cytidine monophosphate; enzyme: CDP-diacylglycerol--glycerol-3-phosphate 3-phosphatidyltransferase, mitochondrial

## Proteins
Glycerol-3-phosphate dehydrogenase [NAD(+)], cytoplasmic (Gpd1, P13707); Glycerol-3-phosphate dehydrogenase [NAD(+)], cytoplasmic (Gpd1, Q5DTS5); 1-Acyl-sn-glycerol-3-phosphate acyltransferase epsilon (Agpat5, Q9D1E8); 1-acyl-sn-glycerol-3-phosphate acyltransferase epsilon (Agpat5, Q8CGN6); Phosphatidate cytidylyltransferase 2 (Cds2, Q99L43); Phosphatidate cytidylyltransferase 2 (Cds2, Q6NSU1); CDP-diacylglycerol--glycerol-3-phosphate 3-phosphatidyltransferase, mitochondrial (Pgs1, Q8BHF7); CDP-diacylglycerol--glycerol-3-phosphate 3-phosphatidyltransferase, mitochondrial (Pgs1, Q8R4R7); Phosphatidylglycerophosphatase and protein-tyrosine phosphatase 1 (Ptpmt1, Q66GT5); Phosphatidylglycerophosphatase and protein-tyrosine phosphatase 1 (Ptpmt1, Q9D622); Glycerol-3-phosphate acyltransferase; Cardiolipin synthase

## Genes in the diagram
Gpam, Crls1

## Metabolites
Anteisotridecanoyl-CoA; CDP-DG(a-13:0/i-14:0); Coenzyme A; Cytidine monophosphate; Cytidine triphosphate; Dihydroxyacetone phosphate; Glycerol 3-phosphate; Hydrogen Ion; Isotetradecanoyl-CoA; LysoPA(a-13:0/0:0); NAD; NADH; PA(a-13:0/i-14:0); PG(16:0/16:0); PGP(a-13:0/i-14:0); Phosphate; Pyrophosphate; Water